Reactions with no subsystem in an organism or community that the file does not name (part 2 of 6)
Subsystem of Mergem of Model Exported from COBRA Toolbox translated to bigg (mergem v1.1.0) (felipeg210303/GEMcompare), a genome-scale metabolic model of an organism or community that the file does not name. It holds 1281 reactions and 3 genes.

- ATP + CDP <-> ADP + CTP in the cytoplasm. Nucleoside-diphosphate kinase (ATP:CDP), no gene assigned.
- CTP + Glycerol 3-phosphate + H+ -> CDPglycerol + Diphosphate in the cytoplasm. Glycerol-3-phosphate cytidylyltransferase, no gene assigned.
- 2400 CDPglycerol + Diglucosyl 1 2 diacylglycerol + 2400 UDPglucose -> 2400 CMP + 4800 H+ + Lipoteichoic acid n24 linked glucose substituted + 2400 UDP in the cytoplasm. Lipoteichoic acid synthesis  n24   linked  glucose substituted, encoded by GAP.
- 2400 CDPglycerol + Diglucosyl 1 2 diacylglycerol + 2400 UDP-N-acetyl-D-glucosamine -> 2400 CMP + 4800 H+ + Lipoteichoic acid n24 linked N acetyl D glucosamine + 2400 UDP in the cytoplasm. Lipoteichoic acid synthesis  n24   linked  N acetylglucosamine substituted, encoded by GAP.
- 2400 CDPglycerol + Diglucosyl 1 2 diacylglycerol -> 2400 CMP + 2400 H+ + Lipoteichoic acid n24 linked unsubstituted in the cytoplasm. Lipoteichoic acid synthesis  n24   linked  unsubstituted, encoded by GAP.
- 45 CDPglycerol + N-Acetyl-beta-D-mannosaminyl-1,4-N-acetyl-D- glucosaminyldiphosphoundecaprenol -> 45 CMP + 45(Phosphoglyceryl)-N-Acetyl-beta-D-mannosaminyl-1,4-N-acetyl-D-glucosaminyldiphosphoundecaprenol|Prenol-45n teichoic acid in the cytoplasm. CDP-glycerol:poly(glycerophosphate) glycerophosphotransferase (EC 2.7.8.12);CDP-glycerol: N-acetyl-beta-D-mannosaminyl-1,4-N-ace... <Preview truncated at 128 characters>, no gene assigned.
- 24 CDPglycerol + Diglucosyl-1,2 dipalmitoylglycerol <-> 24 CMP + Palmitoyllipoteichoic acid (n=24), linked, unsubstituted in the cytoplasm. CDP-glycerol:poly(glycerophosphate) glycerophosphotransferase (EC 2.7.8.12), no gene assigned.
- Palmitoyllipoteichoic acid (n=24), linked, unsubstituted + 24 UDPglucose <-> Palmitoyllipoteichoic acid (n=24), linked, glucose substituted + 24 UDP in the cytoplasm. Poly(glycerol-phosphate) alpha-glucosyltransferase (EC 2.4.1.52), no gene assigned.
- Palmitoyllipoteichoic acid (n=24), linked, unsubstituted + 24 UDP-N-acetyl-D-glucosamine <-> Palmitoyllipoteichoic acid (n=24), linked, N-acetyl-D-glucosamine + 24 UDP in the cytoplasm. Undecaprenyl-phosphate N-acetylglucosaminyl 1-phosphate transferase (EC 2.7.8.-), no gene assigned.
- 24 CDPglycerol + Diglucosyl-1,2 dimyristoylglycerol <-> 24 CMP + Myristoyllipoteichoic acid (n=24), linked, unsubstituted in the cytoplasm. CDP-glycerol:poly(glycerophosphate) glycerophosphotransferase (EC 2.7.8.12), no gene assigned.
- Myristoyllipoteichoic acid (n=24), linked, unsubstituted + 24 UDPglucose <-> Myristoyllipoteichoic acid (n=24), linked, glucose substituted + 24 UDP in the cytoplasm. Poly(glycerol-phosphate) alpha-glucosyltransferase (EC 2.4.1.52), no gene assigned.
- Myristoyllipoteichoic acid (n=24), linked, unsubstituted + 24 UDP-N-acetyl-D-glucosamine <-> Myristoyllipoteichoic acid (n=24), linked, N-acetyl-D-glucosamine + 24 UDP in the cytoplasm. Undecaprenyl-phosphate N-acetylglucosaminyl 1-phosphate transferase (EC 2.7.8.-), no gene assigned.
- 24 CDPglycerol + Diglucosyl-1,2 distearoylglycerol <-> 24 CMP + Stearoyllipoteichoic acid (n=24), linked, unsubstituted in the cytoplasm. CDP-glycerol:poly(glycerophosphate) glycerophosphotransferase (EC 2.7.8.12), no gene assigned.
- Stearoyllipoteichoic acid (n=24), linked, unsubstituted + 24 UDPglucose <-> Stearoyllipoteichoic acid (n=24), linked, glucose substituted + 24 UDP in the cytoplasm. Poly(glycerol-phosphate) alpha-glucosyltransferase (EC 2.4.1.52), no gene assigned.
- Stearoyllipoteichoic acid (n=24), linked, unsubstituted + 24 UDP-N-acetyl-D-glucosamine <-> Stearoyllipoteichoic acid (n=24), linked, N-acetyl-D-glucosamine + 24 UDP in the cytoplasm. Undecaprenyl-phosphate N-acetylglucosaminyl 1-phosphate transferase (EC 2.7.8.-), no gene assigned.
- 24 CDPglycerol + Diglucosyl-1,2 diisoheptadecanoylglycerol <-> 24 CMP + Isoheptadecanoyllipoteichoic acid (n=24), linked, unsubstituted in the cytoplasm. CDP-glycerol:poly(glycerophosphate) glycerophosphotransferase (EC 2.7.8.12), no gene assigned.
- Isoheptadecanoyllipoteichoic acid (n=24), linked, unsubstituted + 24 UDPglucose <-> Isoheptadecanoyllipoteichoic acid (n=24), linked, glucose substituted + 24 UDP in the cytoplasm. Poly(glycerol-phosphate) alpha-glucosyltransferase (EC 2.4.1.52), no gene assigned.
- Isoheptadecanoyllipoteichoic acid (n=24), linked, unsubstituted + 24 UDP-N-acetyl-D-glucosamine <-> Isoheptadecanoyllipoteichoic acid (n=24), linked, N-acetyl-D-glucosamine + 24 UDP in the cytoplasm. Undecaprenyl-phosphate N-acetylglucosaminyl 1-phosphate transferase (EC 2.7.8.-), no gene assigned.
- 24 CDPglycerol + Diglucosyl-1,2 dianteisoheptadecanoylglycerol <-> Anteisoheptadecanoyllipoteichoic acid (n=24), linked, unsubstituted + 24 CMP in the cytoplasm. CDP-glycerol:poly(glycerophosphate) glycerophosphotransferase (EC 2.7.8.12), no gene assigned.
- Anteisoheptadecanoyllipoteichoic acid (n=24), linked, unsubstituted + 24 UDPglucose <-> Anteisoheptadecanoyllipoteichoic acid (n=24), linked, glucose substituted + 24 UDP in the cytoplasm. Poly(glycerol-phosphate) alpha-glucosyltransferase (EC 2.4.1.52), no gene assigned.
- Anteisoheptadecanoyllipoteichoic acid (n=24), linked, unsubstituted + 24 UDP-N-acetyl-D-glucosamine <-> Anteisoheptadecanoyllipoteichoic acid (n=24), linked, N-acetyl-D-glucosamine + 24 UDP in the cytoplasm. Undecaprenyl-phosphate N-acetylglucosaminyl 1-phosphate transferase (EC 2.7.8.-), no gene assigned.
- 24 CDPglycerol + Diglucosyl-1,2 diisotetradecanoylglycerol <-> 24 CMP + Isotetradecanoyllipoteichoic acid (n=24), linked, unsubstituted in the cytoplasm. CDP-glycerol:poly(glycerophosphate) glycerophosphotransferase (EC 2.7.8.12), no gene assigned.
- Isotetradecanoyllipoteichoic acid (n=24), linked, unsubstituted + 24 UDPglucose <-> Isotetradecanoyllipoteichoic acid (n=24), linked, glucose substituted + 24 UDP in the cytoplasm. Poly(glycerol-phosphate) alpha-glucosyltransferase (EC 2.4.1.52), no gene assigned.
- Isotetradecanoyllipoteichoic acid (n=24), linked, unsubstituted + 24 UDP-N-acetyl-D-glucosamine <-> Isotetradecanoyllipoteichoic acid (n=24), linked, N-acetyl-D-glucosamine + 24 UDP in the cytoplasm. Undecaprenyl-phosphate N-acetylglucosaminyl 1-phosphate transferase (EC 2.7.8.-), no gene assigned.
- 24 CDPglycerol + Diglucosyl-1,2 diisopentadecanoylglycerol <-> 24 CMP + Isopentadecanoyllipoteichoic acid (n=24), linked, unsubstituted in the cytoplasm. CDP-glycerol:poly(glycerophosphate) glycerophosphotransferase (EC 2.7.8.12), no gene assigned.
- Isopentadecanoyllipoteichoic acid (n=24), linked, unsubstituted + 24 UDPglucose <-> Isopentadecanoyllipoteichoic acid (n=24), linked, glucose substituted + 24 UDP in the cytoplasm. Poly(glycerol-phosphate) alpha-glucosyltransferase (EC 2.4.1.52), no gene assigned.
- Isopentadecanoyllipoteichoic acid (n=24), linked, unsubstituted + 24 UDP-N-acetyl-D-glucosamine <-> Isopentadecanoyllipoteichoic acid (n=24), linked, N-acetyl-D-glucosamine + 24 UDP in the cytoplasm. Undecaprenyl-phosphate N-acetylglucosaminyl 1-phosphate transferase (EC 2.7.8.-), no gene assigned.
- 24 CDPglycerol + Diglucosyl-1,2 dianteisopentadecanoylglycerol <-> Anteisopentadecanoyllipoteichoic acid (n=24), linked, unsubstituted + 24 CMP in the cytoplasm. CDP-glycerol:poly(glycerophosphate) glycerophosphotransferase (EC 2.7.8.12), no gene assigned.
- Anteisopentadecanoyllipoteichoic acid (n=24), linked, unsubstituted + 24 UDPglucose <-> Anteisopentadecanoyllipoteichoic acid (n=24), linked, glucose substituted + 24 UDP in the cytoplasm. Poly(glycerol-phosphate) alpha-glucosyltransferase (EC 2.4.1.52), no gene assigned.
- Anteisopentadecanoyllipoteichoic acid (n=24), linked, unsubstituted + 24 UDP-N-acetyl-D-glucosamine <-> Anteisopentadecanoyllipoteichoic acid (n=24), linked, N-acetyl-D-glucosamine + 24 UDP in the cytoplasm. Undecaprenyl-phosphate N-acetylglucosaminyl 1-phosphate transferase (EC 2.7.8.-), no gene assigned.
- 24 CDPglycerol + Diglucosyl-1,2 diisohexadecanoylglycerol <-> 24 CMP + Isohexadecanoyllipoteichoic acid (n=24), linked, unsubstituted in the cytoplasm. CDP-glycerol:poly(glycerophosphate) glycerophosphotransferase (EC 2.7.8.12), no gene assigned.
- Isohexadecanoyllipoteichoic acid (n=24), linked, unsubstituted + 24 UDPglucose <-> Isohexadecanoyllipoteichoic acid (n=24), linked, glucose substituted + 24 UDP in the cytoplasm. Poly(glycerol-phosphate) alpha-glucosyltransferase (EC 2.4.1.52), no gene assigned.
- Isohexadecanoyllipoteichoic acid (n=24), linked, unsubstituted + 24 UDP-N-acetyl-D-glucosamine <-> Isohexadecanoyllipoteichoic acid (n=24), linked, N-acetyl-D-glucosamine + 24 UDP in the cytoplasm. Undecaprenyl-phosphate N-acetylglucosaminyl 1-phosphate transferase (EC 2.7.8.-), no gene assigned.
- CDPglycerol + Gro-P-ManNAc-GlcNAc-PP-undecaprenol -> CMP + H+ + Gro-P-Gro-P-ManNAc-GlcNAc-PP-undecaprenol in the cytoplasm. Teichoic acid glycerol-phosphate transferase 2, no gene assigned.
- 45 CDPglycerol + UDP-N-acetyl-D-glucosamine + UDP-N-acetyl-D-mannosamine -> 45 CMP + Glycerol teichoic acid n45 unlinked unsubstituted + 46 H+ + UDP + UMP in the cytoplasm. Glycerol teichoic acid  n45   unlinked  unsubstituted, no gene assigned.
- D-4-Phosphopantothenate + CTP + L-Cysteine -> N-((R)-4-Phosphopantothenoyl)-L-cysteine + CDP + H+ + Phosphate in the cytoplasm. Phosphopantothenate-cysteine ligase, no gene assigned.
- ATP + CMP <-> ADP + CDP in the cytoplasm. Cytidylate kinase (CMP), no gene assigned.
- D-4-Phosphopantothenate + CTP + L-Cysteine -> N-((R)-4-Phosphopantothenoyl)-L-cysteine + CMP + H+ + Diphosphate in the cytoplasm. Phosphopantothenate-cysteine ligase, no gene assigned.
- L-Glutamine + H2O + 5-Phospho-alpha-D-ribose 1-diphosphate -> L-Glutamate + Diphosphate + 5-Phospho-beta-D-ribosylamine in the cytoplasm. Glutamine phosphoribosyldiphosphate amidotransferase, no gene assigned.
- ATP + Glycine + 5-Phospho-beta-D-ribosylamine -> ADP + N1-(5-Phospho-D-ribosyl)glycinamide + H+ + Phosphate in the cytoplasm. Phosphoribosylglycinamide synthase, no gene assigned.
- Glyceraldehyde 3-phosphate + L-Glutamine + Alpha-D-Ribose 5-phosphate -> Pyridoxal 5-phosphate + Unknown 2 in the cytoplasm. Pyridoxal 5  phsophate synthase, no gene assigned.
- D-Fructose 6-phosphate + L-Glutamine -> D-Glucosamine 6-phosphate + L-Glutamate in the cytoplasm. Glutamine-fructose-6-phosphate transaminase, no gene assigned.
- D-Glucosamine 6-phosphate + H2O -> D-Fructose 6-phosphate + Ammonium in the cytoplasm. Glucosamine-6-phosphate deaminase, no gene assigned.
- D-Fructose 6-phosphate + H2O -> D-Fructose + Phosphate in the cytoplasm. D-fructose 6-phosphate phosphatase, no gene assigned.
- D-Glucose <-> D-Fructose in the cytoplasm. Xylose isomerase, no gene assigned.
- ATP + D-Fructose -> ADP + D-Fructose 6-phosphate + H+ in the cytoplasm. Hexokinase (D-fructose:ATP), no gene assigned.
- D-Erythrose 4-phosphate + D-Xylulose 5-phosphate <-> D-Fructose 6-phosphate + Glyceraldehyde 3-phosphate in the cytoplasm. Transketolase, no gene assigned.
- ATP + D-Fructose 6-phosphate -> ADP + D-Fructose 1,6-bisphosphate + H+ in the cytoplasm. Phosphofructokinase, no gene assigned.
- D-Fructose 1,6-bisphosphate <-> Dihydroxyacetone phosphate + Glyceraldehyde 3-phosphate in the cytoplasm. Fructose-bisphosphate aldolase, no gene assigned.
- L-Rhamnulose 1-phosphate <-> Dihydroxyacetone phosphate + L-Lactaldehyde in the cytoplasm. Rhamnulose-1-phosphate aldolase, encoded by GAP.
- FAD + Glycerol 3-phosphate <-> Dihydroxyacetone phosphate + FADH2 in the cytoplasm. Glycerol-3-phosphate dehydrogenase (FAD), no gene assigned.
- Dihydroxyacetone phosphate -> Methylglyoxal + Phosphate in the cytoplasm. Methylglyoxal synthase, no gene assigned.
- Dihydroxyacetone phosphate <-> Glyceraldehyde 3-phosphate in the cytoplasm. Triose-phosphate isomerase, no gene assigned.
- D-Fructose 6-phosphate <-> Dihydroxyacetone + Glyceraldehyde 3-phosphate in the cytoplasm. Fructose 6-phosphate aldolase, no gene assigned.
- Glyceraldehyde 3-phosphate + Sedoheptulose 7-phosphate <-> D-Erythrose 4-phosphate + D-Fructose 6-phosphate in the cytoplasm. Transaldolase, no gene assigned.
- D-Erythrose 4-phosphate + H2O + Phosphoenolpyruvate -> 2-Dehydro-3-deoxy-D-arabino-heptonate 7-phosphate + Phosphate in the cytoplasm. 3-deoxy-D-arabino-heptulosonate 7-phosphate synthetase, no gene assigned.
- 2-Dehydro-3-deoxy-D-arabino-heptonate 7-phosphate -> 3-Dehydroquinate + Phosphate in the cytoplasm. 3-dehydroquinate synthase, no gene assigned.
- 2-Deoxy-D-ribose 5-phosphate <-> Acetaldehyde + Glyceraldehyde 3-phosphate in the cytoplasm. Deoxyribose-phosphate aldolase, no gene assigned.
- Ethanol + NADP+ <-> Acetaldehyde + H+ + NADPH in the cytoplasm. Alcohol dehydrogenase (ethanol, NADP), no gene assigned.
- Acetaldehyde + H2O + NAD+ -> Acetate + 2 H+ + NADH in the cytoplasm. Aldehyde dehydrogenase (acetaldehyde, NAD), no gene assigned.
- Glyceraldehyde 3-phosphate + L-Glutamine + D-Ribulose 5-phosphate -> L-Glutamate + 3 H2O + H+ + Phosphate + Pyridoxal 5-phosphate in the cytoplasm. Pyridoxal 5-phosphate synthase, no gene assigned.
- Glycerol 3-phosphate + NADP+ <-> Dihydroxyacetone phosphate + H+ + NADPH in the cytoplasm. Glycerol-3-phosphate dehydrogenase (NADP), no gene assigned.
- D-Fructose 1,6-bisphosphate + H2O -> D-Fructose 6-phosphate + Phosphate in the cytoplasm. Fructose-bisphosphatase, no gene assigned.
- H2O + Alpha,alpha-Trehalose 6-phosphate <-> D-Fructose + D-Glucose 6-phosphate in the cytoplasm. Beta-fructofuranosidase, no gene assigned.
- D-Glucose 1-phosphate <-> D-Glucose 6-phosphate in the cytoplasm. Phosphoglucomutase, no gene assigned.
- D-Glucosamine 1-phosphate <-> D-Glucosamine 6-phosphate in the cytoplasm. Phosphoglucosamine mutase, no gene assigned.
- L-Glutamine + H2O -> L-Glutamate + Ammonium in the cytoplasm. Glutaminase, no gene assigned.
- Glycine + NAD+ + 5,6,7,8-Tetrahydrofolate -> CO2 + 5,10-Methylenetetrahydrofolate + NADH + Ammonium in the cytoplasm. Glycine Cleavage System, no gene assigned.
- L-Serine + 5,6,7,8-Tetrahydrofolate <-> Glycine + H2O + 5,10-Methylenetetrahydrofolate in the cytoplasm. Glycine hydroxymethyltransferase, reversible, no gene assigned.
- ATP + 2 Glycine -> ADP + Glycylglycine + H+ + Phosphate in the cytoplasm. L amino acid ligase  L glycine L glycine, no gene assigned.
- ATP + Glycine + L-Tyrosine -> ADP + Gly-Tyr + H+ + Phosphate in the cytoplasm. L amino acid ligase  gly tyr, no gene assigned.
- ATP + Glycine + L-Threonine -> Thr Gly + ADP + H+ + Phosphate in the cytoplasm. L amino acid ligase  thr gly, no gene assigned.
- 5,10-Methylenetetrahydrofolate + NADP+ <-> 5,10-Methenyltetrahydrofolate + NADPH in the cytoplasm. Methylenetetrahydrofolate dehydrogenase (NADP), no gene assigned.
- H2O + NADP+ + Succinic semialdehyde -> 2 H+ + NADPH + Succinate in the cytoplasm. Succinate-semialdehyde dehydrogenase (NADP), no gene assigned.
- ATP + CoA + Succinate <-> ADP + Phosphate + Succinyl-CoA in the cytoplasm. Succinyl-CoA synthetase (ADP-forming), no gene assigned.
- L-Homoserine + Succinyl-CoA <-> CoA + O-Succinyl-L-homoserine in the cytoplasm. Homoserine O-succinyltransferase, no gene assigned.
- L-Cysteine + O-Succinyl-L-homoserine -> L-Cystathionine + H+ + Succinate in the cytoplasm. O-succinylhomoserine lyase (L-cysteine), no gene assigned.
- L-Cystathionine + H2O -> 2-Oxobutanoate + L-Cysteine + Ammonium in the cytoplasm. Cystathionine g lyase, no gene assigned.
- 2 Hydroxybutyrate + NAD+ <-> 2-Oxobutanoate + H+ + NADH in the cytoplasm. L lactate dehydrogenase  2 Hydroxybutanoic acid, no gene assigned.
- L-Cysteine + IscS sulfur acceptor protein -> L-Alanine + IscS with bound sulfur in the cytoplasm. ISC Cysteine desulfuration, no gene assigned.
- L-Cysteine + O2 -> 3-Sulfino-L-alanine in the cytoplasm. L-Cysteine:oxygenoxidoreductase, no gene assigned.
- 3-Sulfino-L-alanine + 2 H+ -> L-Alanine + Sulfur dioxide in the cytoplasm. L-cysteine sulfinic acid desulfurase, no gene assigned.
- ATP + L-Cysteine + TRNA(Cys) -> AMP + L-Cysteinyl-tRNA(Cys) + Diphosphate in the cytoplasm. Cysteinyl-tRNA synthetase, no gene assigned.
- D-4-Phosphopantothenate + ATP + L-Cysteine -> N-((R)-4-Phosphopantothenoyl)-L-cysteine + AMP + H+ + Diphosphate in the cytoplasm. 4-Phosphopantothenate:L-cysteine ligase, no gene assigned.
- Cystathionine|L-Cystathionine|cystathionine + H+ + Succinate <-> L-Cysteine + O-Succinyl-L-homoserine in the cytoplasm. Cystathionine gamma-synthase (EC 2.5.1.48), no gene assigned.
- L-Cysteine + 1-deoxy-D-xylulose + L-Tyrosine -> 4-Hydroxy-benzyl alcohol + 4-Methyl-5-(2-hydroxyethyl)-thiazole + CO2 + H2O + H+ + Ammonium + Pyruvate in the cytoplasm. THZSN, no gene assigned.
- 4-Methyl-5-(2-hydroxyethyl)-thiazole + ATP -> 4-Methyl-5-(2-phosphoethyl)-thiazole + ADP + H+ in the cytoplasm. Hydroxyethylthiazole kinase, no gene assigned.
- Methanethiol + O-Succinyl-L-homoserine -> H+ + L-Methionine + Succinate in the cytoplasm. O succinylhomoserine lyase  methanethiol, no gene assigned.
- FAD + Succinate <-> FADH2 + Fumarate in the cytoplasm. Succinate dehydrogenase, no gene assigned.
- L-Aspartate + Fumarate -> H+ + Iminoaspartate + Succinate in the cytoplasm. L-aspartate oxidase, no gene assigned.
- N(omega)-(L-Arginino)succinate <-> L-Arginine + Fumarate in the cytoplasm. Argininosuccinate lyase, no gene assigned.
- L-Arginine + ATP <-> ADP + L Arginine phosphate + H+ in the cytoplasm. ATPL arginine N phosphotransferase, no gene assigned.
- L-Arginine + NADPH + O2 -> H2O + NADP+ + N-(omega)-Hydroxyarginine in the cytoplasm. Nitric Oxide Synthase (intermediate forming), no gene assigned.
- 2 L-Arginine + NADPH + 3 O2 <-> 2 L-Citrulline + 2 H2O + H+ + NADP+ + 2 Nitric oxide|NO|Nitrogen monoxide|Nitricoxide in the cytoplasm. Nitric oxide synthase oxygenase (EC 1.-.-.-) (EC 1.14.13.39), no gene assigned.
- L-Aspartate + ATP + L-Citrulline <-> AMP + N(omega)-(L-Arginino)succinate + H+ + Diphosphate in the cytoplasm. Argininosuccinate synthase, no gene assigned.
- Carbamoyl phosphate + Ornithine <-> L-Citrulline + 2 H+ + Phosphate in the cytoplasm. Ornithine carbamoyltransferase, no gene assigned.
- NADH + 2 Nitric oxide|NO|Nitrogen monoxide|Nitricoxide + 2 O2 -> H+ + NAD+ + 2 Nitrate in the cytoplasm. Flavohemoprotein (hemoglobin-like protein) (Flavohemoglobin) (Nitric oxide dioxygenase) (EC 1.14.12.17), no gene assigned.
- NADPH + 2 Nitric oxide|NO|Nitrogen monoxide|Nitricoxide + 2 O2 -> H+ + NADP+ + 2 Nitrate in the cytoplasm. Flavohemoprotein (hemoglobin-like protein) (Flavohemoglobin) (Nitric oxide dioxygenase) (EC 1.14.12.17), no gene assigned.
- L-Arginine + H+ -> Agmatine + CO2 in the cytoplasm. Arginine decarboxylase, no gene assigned.
- Agmatine + H2O -> Putrescine + Urea in the cytoplasm. Agmatinase, no gene assigned.
- H2O + 2 H+ + Urea -> CO2 + 2 Ammonium in the cytoplasm. Urease, no gene assigned.
- L-Arginine + H2O <-> Ornithine + Urea in the cytoplasm. Arginase (EC 3.5.3.1), no gene assigned.
- 2-Oxoglutarate + Ornithine -> 1-Pyrroline-5-carboxylate + L-Glutamate + H2O in the cytoplasm. L-ornithine:2-oxoglutarateaminotransferase, no gene assigned.
- 2-Oxoacid + Ornithine -> L-Aminoacid | L-2-Aminoacid + L-Glutamate 5-semialdehyde in the cytoplasm. L-Ornithine:2-oxo-acidaminotransferase, no gene assigned.
- L-Glutamate 5-semialdehyde -> 1-Pyrroline-5-carboxylate + H2O + H+ in the cytoplasm. L-glutamate 5-semialdehyde dehydratase (spontaneous), encoded by GAP.
- 2-Oxoglutarate + Ornithine -> L-Glutamate 5-semialdehyde + L-Glutamate in the cytoplasm. Ornithine transaminase, no gene assigned.
- L-Arginine + ATP + TRNA(Arg) -> AMP + L-Arginyl-tRNA(Arg) + Diphosphate in the cytoplasm. Arginyl-tRNA synthetase, no gene assigned.
- L-Arginine + H2O -> Ornithine + Urea in the cytoplasm. Arginase, no gene assigned.
- L-Cystathionine + H2O -> L-Homocysteine + Ammonium + Pyruvate in the cytoplasm. Cystathionine b-lyase, no gene assigned.
- 5-Methyltetrahydropteroyltri-L-glutamate + L-Homocysteine -> L-Methionine + Tetrahydropteroyltri-L-glutamate in the cytoplasm. 5-methyltetrahydropteroyltriglutamate--homocysteine methyltransferase (EC 2.1.1.14), no gene assigned.
- 5-Methyltetrahydrofolate + L-Homocysteine -> H+ + L-Methionine + 5,6,7,8-Tetrahydrofolate in the cytoplasm. Methionine synthase, no gene assigned.
- S aminomethyldihydrolipoamide + 5,6,7,8-Tetrahydrofolate -> Dihydrolipoamide + 5,10-Methylenetetrahydrofolate + Ammonium in the cytoplasm. GCC2, no gene assigned.
- S Aminomethyldihydrolipoylprotein + 5,6,7,8-Tetrahydrofolate -> Dihydrolipolprotein + 5,10-Methylenetetrahydrofolate + Ammonium in the cytoplasm. Glycine cleavage complex, no gene assigned.
- Dihydrolipolprotein + NAD+ -> H+ + Lipoylprotein + NADH in the cytoplasm. Glycine-cleavage complex, no gene assigned.
- 7,8-Dihydrofolate + H+ + NADPH <-> NADP+ + 5,6,7,8-Tetrahydrofolate in the cytoplasm. Dihydrofolate reductase, no gene assigned.
- L-Homocysteine + L-Serine -> L-Cystathionine + H2O in the cytoplasm. Cystathionine beta synthase, no gene assigned.
- 3-Oxoadipate + Succinyl-CoA -> 3-Oxoadipyl-CoA + Succinate in the cytoplasm. 3-oxoadipate CoA-transferase, no gene assigned.
- CoA + 3-Oxoadipyl-CoA -> Acetyl-CoA + Succinyl-CoA in the cytoplasm. 3-oxoadipyl-CoA thiolase, no gene assigned.
- Acetoacetate + Succinyl-CoA -> Acetoacetyl-CoA + Succinate in the cytoplasm. 3-oxoacid CoA-transferase (Succinyl-CoA: acetoacetate), no gene assigned.
- (3S)-3-Hydroxyadipyl-CoA + NAD+ <-> H+ + NADH + 3-Oxoadipyl-CoA in the cytoplasm. 3-hydroxyadipyl-CoA dehydrogenase (NAD+), no gene assigned.
- ATP + D-Glutamate + UDP-N-acetylmuramoyl-L-alanine -> ADP + H+ + Phosphate + UDP-N-acetylmuramoyl-L-alanyl-D-glutamate in the cytoplasm. UDP-N-acetylmuramoyl-L-alanyl-D-glutamate synthetase, no gene assigned.
- ATP + L-Histidine + TRNA(His) -> AMP + L-Histidyl-tRNA(His) + Diphosphate in the cytoplasm. Histidyl-tRNA synthetase, no gene assigned.
- L-Histidine <-> Ammonium + Urocanate in the cytoplasm. Histidase r, no gene assigned.
- H2O + Urocanate -> 4-Imidazolone-5-propanoate in the cytoplasm. Urocanase, no gene assigned.
- 4-Imidazolone-5-propanoate + H2O -> N-Formimidoyl-L-glutamate + H+ in the cytoplasm. Imidazolonepropionase, no gene assigned.
- ATP + L-Histidine + L-Serine -> ADP + H+ + Phosphate + Ser His in the cytoplasm. L amino acid ligase  ser his, no gene assigned.
- ATP + FADH2 + 2 Fe2+ + H2O + SufBCD with bound [2Fe-2S] cluster + 2 SufSE with bound sulfur -> ADP + FAD + 7 H+ + Phosphate + SufBCD with two bound [2Fe-2S] clusters + 2 SufSE sulfur acceptor complex in the cytoplasm. SUF [2Fe-2S] Synthesis II, no gene assigned.
- FADH2 + 2 H+ + SufBCD with two bound [2Fe-2S] clusters -> FAD + SufBCD with bound [4Fe-4S] cluster in the cytoplasm. SUF [4Fe-4S] Reduction, no gene assigned.
- Fe2+ + Sirohydrochlorin -> 3 H+ + Siroheme in the cytoplasm. Sirohydrochlorin ferrochelatase, no gene assigned.
- 4 O2 + Protoheme + 5 Reducedacceptor -> 15-Oxo-beta-bilirubin + 5 Acceptor + Formaldehyde + Fe2+ + 4 H2O in the cytoplasm. protoheme,hydrogen-donor:oxygenoxidoreductase(beta-methene-oxidizing,hydroxylating), no gene assigned.
- 3 O2 + Protoheme + 3 Reducedacceptor -> 3 Acceptor + Fe2+ + 3 H2O + Mycobilina in the cytoplasm. protoheme,donor:oxygenoxidoreductase(mycobilin-producing), no gene assigned.
- 3 O2 + Protoheme + 3 Reducedacceptor -> 3 Acceptor + Fe2+ + 3 H2O + Mycobilinb in the cytoplasm. protoheme,donor:oxygenoxidoreductase(mycobilin-producing), no gene assigned.
- S-Adenosyl-L-methionine + GTP -> (8S)-3,8-cyclo-7,8-dihydroguanosine 5-triphosphate + 5-Deoxyadenosine + L-Methionine in the cytoplasm. GTP 3,8-cyclase, no gene assigned.
- [4Fe-4S] iron-sulfur cluster + 2 S-Adenosyl-L-methionine + H+ + NAD+ + Octanoate (protein bound) -> [2Fe-2S] iron-sulfur cluster + 2 5-Deoxyadenosine + 2 Fe2+ + Lipoate (protein bound) + 2 L-Methionine + NADH in the cytoplasm. Lipoate synthase, no gene assigned.
- [2Fe-2S] iron-sulfur cluster + S-Adenosyl-L-methionine + Dethiobiotin -> [2Fe-1S] desulfurated iron-sulfur cluster + Biotin + 5-Deoxyadenosine + H+ + L-Methionine in the cytoplasm. Biotin synthase, no gene assigned.
- S-Adenosyl-L-methionine + H+ <-> S-Adenosylmethioninamine + CO2 in the cytoplasm. Adenosylmethionine decarboxylase, no gene assigned.
- S-Adenosylmethioninamine + Spermidine -> 5-Methylthioadenosine + H+ + Spermine in the cytoplasm. Spermine synthase, no gene assigned.
- 5-Methylthioadenosine + H2O -> 5-Methylthio-D-ribose + Adenine in the cytoplasm. Methylthioadenosine nucleosidase, no gene assigned.
- 5-Methylthio-D-ribose + ATP -> 5-Methylthio-5-deoxy-D-ribose 1-phosphate + ADP + H+ in the cytoplasm. 5-methylthioribose kinase, no gene assigned.
- 5-Methylthio-5-deoxy-D-ribose 1-phosphate <-> 5-Methylthio-5-deoxy-D-ribulose 1-phosphate in the cytoplasm. 5-methylthioribose-1-phosphate isomerase, no gene assigned.
- 5-Methylthio-5-deoxy-D-ribulose 1-phosphate -> 2,3-diketo-5-methylthio-1-phosphopentane + H2O in the cytoplasm. 5-Methylthio-5-deoxy-D-ribulose 1-phosphate dehydratase, no gene assigned.
- 2,3-diketo-5-methylthio-1-phosphopentane <-> 2 hydroxy 3 keto 5 methylthiopentenyl 1 phosphate + H+ in the cytoplasm. 2 3 diketo 5 methylthiopentyl 1 phosphate enolase, no gene assigned.
- S-Adenosyl-L-methionine + Cytosine <-> 5-Methylcytosine + S-Adenosyl-L-homocysteine + H+ in the cytoplasm. Cytosine 5 methyltransferase, no gene assigned.
- 5-Methylcytosine + H2O + H+ <-> Ammonium + Thymine in the cytoplasm. 5-Methylcytosine aminohydrolase, no gene assigned.
- 2 S-Adenosyl-L-methionine + Uroporphyrinogen III -> 2 S-Adenosyl-L-homocysteine + Dihydrosirohydrochlorin + H+ in the cytoplasm. Uroporphyrinogen methyltransferase, no gene assigned.
- Dihydrosirohydrochlorin + NAD+ <-> H+ + NADH + Sirohydrochlorin in the cytoplasm. Precorrin-2 oxidase (EC 1.3.1.76)|Siroheme synthase, no gene assigned.
- 2 S-Adenosyl-L-methionine + Uroporphyrinogen III -> 2 S-Adenosyl-L-homocysteine + 2 H+ + Dihydrosirohydrochlorin in the cytoplasm. Uroporphyrinogen methyltransferase, no gene assigned.
- 2 Demethylmenaquinone 7 + S-Adenosyl-L-methionine + NADPH -> S-Adenosyl-L-homocysteine + Menaquinol 7 + NADP+ in the cytoplasm. S adenosylmethione2 demthylmenaquinone methyltransferase  menaquinone 7, no gene assigned.
- 2-Demethylmenaquinone 8 + S-Adenosyl-L-methionine + H+ -> S-Adenosyl-L-homocysteine + Menaquinol 8 in the cytoplasm. S-adenosylmethione:2-demthylmenaquinone methyltransferase (menaquinone 8), no gene assigned.
- 2-Oxoglutarate + Lipoamide -> CO2 + S-Succinyldihydrolipoamide|S-Succinyldihydrolipoamide-E|[Dihydrolipoyllysine-residue succinyltransferase] S-succinyldihydrolipoy... <Preview truncated at 128 characters> in the cytoplasm. 2-oxoglutarate:[dihydrolipoyllysine-residuesuccinyltransferase]-lipoyllysine2-oxidoreductase(decarboxylating,acceptor-succinylat... <Preview truncated at 128 characters>, no gene assigned.
- 2-Oxoglutarate + CoA + NAD+ -> CO2 + NADH + Succinyl-CoA in the cytoplasm. 2-Oxogluterate dehydrogenase, no gene assigned.
- 2-Oxoglutarate + H+ + Isochorismate -> 2-succinyl-5-enolpyruvyl-6-hydroxy-3-cyclohexene-1-carboxylate + CO2 in the cytoplasm. 2-succinyl-5-enolpyruvyl-6-hydroxy-3-cyclohexene-1-carboxylate synthase, no gene assigned.
- 2-Oxoglutarate + H+ -> CO2 + Succinic semialdehyde in the cytoplasm. 2 oxoglutarate decarboxylase, no gene assigned.
- H2O + Xanthosine 5-phosphate -> Phosphate + Xanthosine in the cytoplasm. 5-nucleotidase (XMP), no gene assigned.
- Inosine + Phosphate <-> Hypoxanthine + Alpha-D-Ribose 1-phosphate in the cytoplasm. Purine-nucleoside phosphorylase (Inosine), no gene assigned.
- Alpha-D-Ribose 1-phosphate <-> Alpha-D-Ribose 5-phosphate in the cytoplasm. Phosphopentomutase, no gene assigned.
- 2 H+ + Alpha-D-Ribose 5-phosphate + Uracil -> H2O + Pseudouridine 5 phosphate in the cytoplasm. Pseudouridylate synthase, no gene assigned.
- Alpha-D-Ribose 5-phosphate <-> D-Ribulose 5-phosphate in the cytoplasm. Ribose-5-phosphate isomerase, no gene assigned.
- 6-Phospho-D-gluconate + NADP+ <-> CO2 + NADPH + D-Ribulose 5-phosphate in the cytoplasm. Phosphogluconate dehydrogenase, no gene assigned.
- Cytosine + Alpha-D-Ribose 1-phosphate <-> Cytidine + Phosphate in the cytoplasm. Pyrimidine-nucleoside phosphorylase (cytosine), no gene assigned.
- ATP + Cytidine -> ADP + CMP + H+ in the cytoplasm. ATP:cytidine 5-phosphotransferase, no gene assigned.
- Cytidine + GTP -> CMP + GDP + H+ in the cytoplasm. Cytidine kinase (GTP), no gene assigned.
- Cytidine + UTP -> CMP + UDP in the cytoplasm. Uridine kinase (EC 2.7.1.48) [C1], no gene assigned.
- Cytidine + DGTP -> CMP + DGDP in the cytoplasm. Uridine kinase (EC 2.7.1.48) [C1], no gene assigned.
- ATP + DGDP <-> ADP + DGTP in the cytoplasm. Nucleoside-diphosphate kinase (ATP:dGDP), no gene assigned.
- ATP + DGDP <-> ADP + DGDP in the cytoplasm. Deoxyguanylate kinase (dGMP:ATP), no gene assigned.
- Cytidine + DTTP -> CMP + DTDP in the cytoplasm. Uridine kinase (EC 2.7.1.48) [C1], no gene assigned.
- DTDP + H+ + Phosphoenolpyruvate -> DTTP + Pyruvate in the cytoplasm. RE2954, no gene assigned.
- DTTP + H2O -> DTMP + H+ + Diphosphate in the cytoplasm. Nucleoside triphosphate pyrophosphorylase (dttp), no gene assigned.
- DTMP + H2O -> Phosphate + Thymidine in the cytoplasm. 5-nucleotidase (dTMP), no gene assigned.
- GTP + Thymidine -> DTMP + GDP + H+ in the cytoplasm. Thymidine kinase GTPThymidine, no gene assigned.
- ATP + DTMP <-> ADP + DTDP in the cytoplasm. DTMP kinase, no gene assigned.
- ATP + DTDP <-> ADP + DTTP in the cytoplasm. Nucleoside-diphosphate kinase (ATP:dTDP), no gene assigned.
- DTTP + D-Glucose 1-phosphate -> DTDPglucose + Diphosphate in the cytoplasm. Glucose-1-phosphate thymidylyltransferase (EC 2.7.7.24), no gene assigned.
- DTDPglucose -> DTDP-4-dehydro-6-deoxy-D-glucose + H2O in the cytoplasm. DTDPglucose 4,6-dehydratase, no gene assigned.
- DTDP-4-dehydro-6-deoxy-D-glucose <-> DTDP-4-dehydro-6-deoxy-L-mannose in the cytoplasm. dTDP-4-dehydrorhamnose 3,5-epimerase, no gene assigned.
- DTDP-4-dehydro-6-deoxy-L-mannose + H+ + NADPH -> DTDP-L-rhamnose + NADP+ in the cytoplasm. DTDP-4-dehydrorhamnose reductase, no gene assigned.
- DTDPglucose <-> dTDP-galactose in the cytoplasm. dTDPglucose4-epimerase, no gene assigned.
- Cytidine + DCTP -> CMP + DCDP in the cytoplasm. Uridine kinase (EC 2.7.1.48) [C1], no gene assigned.
- ATP + DCDP <-> ADP + DCTP in the cytoplasm. Nucleoside-diphosphate kinase (ATP:dCDP), no gene assigned.
- ATP + DCMP <-> ADP + DCDP in the cytoplasm. Cytidylate kinase (dCMP), no gene assigned.
- Cytidine + DUTP -> CMP + DUDP in the cytoplasm. Uridine kinase (EC 2.7.1.48) [C1], no gene assigned.
- ATP + DUDP <-> ADP + DUTP in the cytoplasm. Nucleoside-diphosphate kinase (ATP:dUDP), no gene assigned.
- DUTP + H2O -> DUMP + H+ + Diphosphate in the cytoplasm. DUTP diphosphatase, no gene assigned.
- DUMP + H2O -> Deoxyuridine + Phosphate in the cytoplasm. 5-nucleotidase (dUMP), no gene assigned.
- Deoxyuridine + Phosphate <-> 2-Deoxy-D-ribose 1-phosphate + Uracil in the cytoplasm. Deoxyuridine phosphorylase, no gene assigned.
- Deoxyguanosine + Phosphate <-> 2-Deoxy-D-ribose 1-phosphate + Guanine in the cytoplasm. Purine-nucleoside phosphorylase (Deoxyguanosine), no gene assigned.
- 5-Phospho-alpha-D-ribose 1-diphosphate + Uracil -> Diphosphate + UMP in the cytoplasm. Uracil phosphoribosyltransferase, no gene assigned.
- Phosphate + Uridine <-> Alpha-D-Ribose 1-phosphate + Uracil in the cytoplasm. Pyrimidine-nucleoside phosphorylase (uracil), no gene assigned.
- Phosphate + Pyrimidine nucleoside <-> Pyrimidine + Alpha-D-Ribose 1-phosphate in the cytoplasm. Pyrimidine nucleoside phosphorylase pyrimidine nucleoside, no gene assigned.
- Phosphate + N Ribosylnicotinamide <-> H+ + Nicotinamide + Alpha-D-Ribose 1-phosphate in the cytoplasm. Purine nucleoside phosphorylase, no gene assigned.
- H+ + Nebularine + Phosphate <-> Purine + Alpha-D-Ribose 1-phosphate in the cytoplasm. Purine nucleoside phosphorylase  nebularine, no gene assigned.
- 3 CMP + H2O <-> Cytidine + Phosphate in the cytoplasm. 3  nucleotidase  3  cMP, no gene assigned.
- H2O + S-Ribosyl-L-homocysteine -> L-Homocysteine + D-Ribose in the cytoplasm. 5 deoxyribos 5 ylhomocysteinase, encoded by GAP.
- ATP + D-Ribose -> ADP + Alpha-D-Ribose 5-phosphate in the cytoplasm. Ribokinase reversible, no gene assigned.
- S-Ribosyl-L-homocysteine -> 4,5-dihydroxy-2,3-pentanedione + L-Homocysteine in the cytoplasm. S-ribosylhomocysteine cleavage enzyme, no gene assigned.
- H+ + L-Malate -> CO2 + L-Lactate in the cytoplasm. Malolactic enzyme, no gene assigned.
- L-Malate + UDP-N-acetyl-D-glucosamine -> N-acetylglucosaminylmalate + H+ + UDP in the cytoplasm. N-acetyl-alpha-D-glucosaminyl L-malate synthase, no gene assigned.